A KEGG organism pathway
Organism: Staphylococcus epidermidis SEI (Prokaryotes > Bacteria > Bacilli > Staphylococcus) (part 2 of 6)
Genes are placed on KEGG's reference pathway by orthology. The organism may not use every step.

[Reaction sequence 9]
(4) 5-Amino-6-(5'-phospho-D-ribitylamino)uracil <=> 5-Amino-6-(1-D-ribitylamino)uracil. 5-Amino-6-(5'-phospho-D-ribitylamino)uracil + H2O <=> 5-Amino-6-(1-D-ribitylamino)uracil + Orthophosphate (R07280, EC 3.1.3.104). Catalysed by 5-amino-6-(5-phospho-D-ribitylamino)uracil phosphatase: DP17_1963.
(5) New starting compound: D-Ribulose 5-phosphate <=> L-3,4-Dihydroxybutan-2-one 4-phosphate. D-Ribulose 5-phosphate <=> L-3,4-Dihydroxybutan-2-one 4-phosphate + Formate (R07281, EC 4.1.99.12). Catalysed by 3,4-dihydroxy 2-butanone 4-phosphate synthase / GTP cyclohydrolase II: ribA.
(6) 5-Amino-6-(1-D-ribitylamino)uracil + L-3,4-Dihydroxybutan-2-one 4-phosphate <=> 6,7-Dimethyl-8-(D-ribityl)lumazine. 5-Amino-6-(1-D-ribitylamino)uracil + L-3,4-Dihydroxybutan-2-one 4-phosphate <=> 6,7-Dimethyl-8-(D-ribityl)lumazine + 2 H2O + Orthophosphate (R04457, EC 2.5.1.78). Catalysed by 6,7-dimethyl-8-ribityllumazine synthase: ribH (DP17_391).
(7) 6,7-Dimethyl-8-(D-ribityl)lumazine <=> Riboflavin. 2 6,7-Dimethyl-8-(D-ribityl)lumazine <=> Riboflavin + 5-Amino-6-(1-D-ribitylamino)uracil (R00066, EC 2.5.1.9). Catalysed by riboflavin synthase: ribE (DP17_393).
(8) Riboflavin <=> FMN. ATP + Riboflavin <=> ADP + FMN (R00549, EC 2.7.1.26). Catalysed by riboflavin kinase / FMN adenylyltransferase: ribF (DP17_2278).
(9) FMN <=> FAD. ATP + FMN <=> Diphosphate + FAD (R00161, EC 2.7.7.2). Catalysed by riboflavin kinase / FMN adenylyltransferase: ribF.

[Reaction sequence 10]
(1) Oxaloacetate <=> Phosphoenolpyruvate. ATP + Oxaloacetate <=> ADP + Phosphoenolpyruvate + CO2 (R00341, EC 4.1.1.49). Catalysed by phosphoenolpyruvate carboxykinase (ATP): pckA (DP17_410).
(2) Phosphoenolpyruvate <=> 2-Phospho-D-glycerate. Reaction R00658 (eno), as in step 9 of reaction sequence 7.
(3) 2-Phospho-D-glycerate <=> 3-Phospho-D-glycerate. Reaction R01518 (DP17_1453, gpmA, gpmI), as in step 8 of reaction sequence 7.
(4) 3-Phospho-D-glycerate <=> 3-Phospho-D-glyceroyl phosphate. Reaction R01512 (pgk), as in step 7 of reaction sequence 7.
(5) 3-Phospho-D-glyceroyl phosphate <=> D-Glyceraldehyde 3-phosphate. Reaction R01061 (gap), as in step 6 of reaction sequence 7. Alternatively: Reaction R01063 (gap), as in step 6 of reaction sequence 7.
(6) D-Glyceraldehyde 3-phosphate <=> Glycerone phosphate. Reaction R01015 (tpiA), as in step 5 of reaction sequence 7.
(7) Glycerone phosphate + D-Glyceraldehyde 3-phosphate <=> D-Fructose 1,6-bisphosphate. Reaction R01068 (fda, fba), as in step 4 of reaction sequence 7.
(8) D-Fructose 1,6-bisphosphate <=> D-Fructose 6-phosphate. D-Fructose 1,6-bisphosphate + H2O <=> D-Fructose 6-phosphate + Orthophosphate (R00762, EC 3.1.3.11). Catalysed by fructose-1,6-bisphosphatase III: fbp (DP17_1005).

[Reaction sequence 11]
(1) Chorismate <=> Isochorismate (R01717, EC 5.4.4.2). Catalysed by menaquinone-specific isochorismate synthase: DP17_2076.
(2) Isochorismate <=> 2-Succinyl-5-enolpyruvyl-6-hydroxy-3-cyclohexene-1-carboxylate. Isochorismate + 2-Oxoglutarate <=> 2-Succinyl-5-enolpyruvyl-6-hydroxy-3-cyclohexene-1-carboxylate + CO2 (R08165, EC 2.2.1.9). Catalysed by 2-succinyl-5-enolpyruvyl-6-hydroxy-3-cyclohexene-1-carboxylate synthase: menD (DP17_2077).
(3) 2-Succinyl-5-enolpyruvyl-6-hydroxy-3-cyclohexene-1-carboxylate <=> (1R,6R)-6-Hydroxy-2-succinylcyclohexa-2,4-diene-1-carboxylate. 2-Succinyl-5-enolpyruvyl-6-hydroxy-3-cyclohexene-1-carboxylate <=> (1R,6R)-6-Hydroxy-2-succinylcyclohexa-2,4-diene-1-carboxylate + Pyruvate (R08166, EC 4.2.99.20). Catalysed by 2-succinyl-6-hydroxy-2,4-cyclohexadiene-1-carboxylate synthase: menH (DP17_2078).
(4) (1R,6R)-6-Hydroxy-2-succinylcyclohexa-2,4-diene-1-carboxylate <=> 2-Succinylbenzoate. 2-Succinylbenzoate + H2O <=> (1R,6R)-6-Hydroxy-2-succinylcyclohexa-2,4-diene-1-carboxylate (R04031, EC 4.2.1.113). Catalysed by o-succinylbenzoate synthase: menC (DP17_413).
(5) 2-Succinylbenzoate <=> 2-Succinylbenzoyl-CoA. ATP + 2-Succinylbenzoate + CoA <=> AMP + Diphosphate + 2-Succinylbenzoyl-CoA (R04030, EC 6.2.1.26). Catalysed by o-succinylbenzoate---CoA ligase: menE (DP17_415).
(6) 2-Succinylbenzoyl-CoA <=> 1,4-Dihydroxy-2-naphthoyl-CoA. 2-Succinylbenzoyl-CoA <=> 1,4-Dihydroxy-2-naphthoyl-CoA + H2O (R07263, EC 4.1.3.36). Catalysed by naphthoate synthase: menB (DP17_2079).
(7) 1,4-Dihydroxy-2-naphthoyl-CoA <=> 1,4-Dihydroxy-2-naphthoate. 1,4-Dihydroxy-2-naphthoyl-CoA + H2O <=> 1,4-Dihydroxy-2-naphthoate + CoA (R07262, EC 3.1.2.28). Catalysed by 1,4-dihydroxy-2-naphthoyl-CoA hydrolase: DP17_1931.
(8) 1,4-Dihydroxy-2-naphthoate + all-trans-Polyprenyl diphosphate <=> Demethylmenaquinol. all-trans-Polyprenyl diphosphate + 1,4-Dihydroxy-2-naphthoate <=> Demethylmenaquinol + Diphosphate + CO2 (R10757, EC 2.5.1.74). Catalysed by 1,4-dihydroxy-2-naphthoate polyprenyltransferase: menA (DP17_2075).
(9) Demethylmenaquinol <=> Menaquinol. Demethylmenaquinol + S-Adenosyl-L-methionine <=> Menaquinol + S-Adenosyl-L-homocysteine (R09736, EC 2.1.1.163). Catalysed by demethylmenaquinone methyltransferase / 2-methoxy-6-polyprenyl-1,4-benzoquinol methylase: ubiE (DP17_121).

[Reaction sequence 12]
(1) L-Glutamyl-tRNA(Glu) <=> (S)-4-Amino-5-oxopentanoate. L-Glutamyl-tRNA(Glu) + NADPH + H+ <=> (S)-4-Amino-5-oxopentanoate + tRNA(Glu) + NADP+ (R04109, EC 1.2.1.70). Catalysed by glutamyl-tRNA reductase: hemA (DP17_303).
(2) (S)-4-Amino-5-oxopentanoate <=> 5-Aminolevulinate. 5-Aminolevulinate <=> (S)-4-Amino-5-oxopentanoate (R02272, EC 5.4.3.8). Catalysed by glutamate-1-semialdehyde 2,1-aminomutase: hemL (DP17_298), hemL (DP17_493).
(3) 5-Aminolevulinate <=> Porphobilinogen. 2 5-Aminolevulinate <=> Porphobilinogen + 2 H2O (R00036, EC 4.2.1.24). Catalysed by porphobilinogen synthase: hemB (DP17_299).
(4) Porphobilinogen <=> Hydroxymethylbilane. 4 Porphobilinogen + H2O <=> Hydroxymethylbilane + 4 Ammonia (R00084, EC 2.5.1.61). Catalysed by hydroxymethylbilane synthase: hemC (DP17_301).
(5) Hydroxymethylbilane <=> Uroporphyrinogen III. Hydroxymethylbilane <=> Uroporphyrinogen III + H2O (R03165, EC 4.2.1.75). Catalysed by uroporphyrinogen-III synthase: DP17_300.
(6) Uroporphyrinogen III <=> Coproporphyrinogen III. Uroporphyrinogen III <=> Coproporphyrinogen III + 4 CO2 (R03197, EC 4.1.1.37). Catalysed by uroporphyrinogen decarboxylase: hemE (DP17_430).
(7) Coproporphyrinogen III <=> Coproporphyrin III. Coproporphyrinogen III + 3 Oxygen <=> Coproporphyrin III + 3 Hydrogen peroxide (R04178, EC 1.3.3.15). Catalysed by protoporphyrinogen/coproporphyrinogen III oxidase: hemG (DP17_428).
(8) Coproporphyrin III <=> Fe-coproporphyrin III. Fe-coproporphyrin III + 2 H+ <=> Coproporphyrin III + Fe2+ (R11329, EC 4.99.1.9). Catalysed by protoporphyrin/coproporphyrin ferrochelatase: hemH (DP17_429).
(9) Fe-coproporphyrin III <=> Heme. Fe-coproporphyrin III + 2 Hydrogen peroxide <=> Heme + 2 CO2 + 4 H2O (R11522, EC 1.3.98.5). Catalysed by hydrogen peroxide-dependent heme synthase: DP17_1665.

[Reaction sequence 13]
(1) ADP <=> dADP. dADP + Thioredoxin disulfide + H2O <=> Thioredoxin + ADP (R02017, EC 1.17.4.1). Catalysed by ribonucleoside-diphosphate reductase alpha chain: DP17_1808; ribonucleoside-diphosphate reductase beta chain: DP17_1809.
(2) dADP <=> dATP. ATP + dADP <=> ADP + dATP (R01137, EC 2.7.4.6). Catalysed by nucleoside-diphosphate kinase: ndk (DP17_119).
(3) New starting compound: GDP <=> dGDP. dGDP + Thioredoxin disulfide + H2O <=> GDP + Thioredoxin (R02019, EC 1.17.4.1). Catalysed by ribonucleoside-diphosphate reductase alpha chain: DP17_1808; ribonucleoside-diphosphate reductase beta chain: DP17_1809.
(4) dGDP <=> dGTP. ATP + dGDP <=> ADP + dGTP (R01857, EC 2.7.4.6). Catalysed by nucleoside-diphosphate kinase: ndk.
(5) New starting compound: CDP <=> dCDP. dCDP + Thioredoxin disulfide + H2O <=> Thioredoxin + CDP (R02024, EC 1.17.4.1). Catalysed by ribonucleoside-diphosphate reductase alpha chain: DP17_1808; ribonucleoside-diphosphate reductase beta chain: DP17_1809.
(6) dCDP <=> dCTP. ATP + dCDP <=> ADP + dCTP (R02326, EC 2.7.4.6). Catalysed by nucleoside-diphosphate kinase: ndk.
(7) New starting compound: UDP <=> dUDP. dUDP + Thioredoxin disulfide + H2O <=> Thioredoxin + UDP (R02018, EC 1.17.4.1). Catalysed by ribonucleoside-diphosphate reductase alpha chain: DP17_1808; ribonucleoside-diphosphate reductase beta chain: DP17_1809.
(8) dUDP <=> dUTP. ATP + dUDP <=> ADP + dUTP (R02331, EC 2.7.4.6). Catalysed by nucleoside-diphosphate kinase: ndk.

[Reaction sequence 14]
(1) GTP <=> Formamidopyrimidine nucleoside triphosphate. Reaction R00428 (folE2), as in step 1 of reaction sequence 3.
(2) Formamidopyrimidine nucleoside triphosphate <=> 2,5-Diaminopyrimidine nucleoside triphosphate. Reaction R05046 (folE2), as in step 2 of reaction sequence 3.
(3) 2,5-Diaminopyrimidine nucleoside triphosphate <=> 2,5-Diamino-6-(5'-triphosphoryl-3',4'-trihydroxy-2'-oxopentyl)-amino-4-oxopyrimidine. Reaction R05048 (folE2), as in step 3 of reaction sequence 3.
(4) 2,5-Diamino-6-(5'-triphosphoryl-3',4'-trihydroxy-2'-oxopentyl)-amino-4-oxopyrimidine <=> 7,8-Dihydroneopterin 3'-triphosphate. Reaction R04639 (folE2), as in step 4 of reaction sequence 3.
(5) 7,8-Dihydroneopterin 3'-triphosphate <=> 6-Carboxy-5,6,7,8-tetrahydropterin. 7,8-Dihydroneopterin 3'-triphosphate + H2O <=> 6-Carboxy-5,6,7,8-tetrahydropterin + Acetaldehyde + Triphosphate (R09959, EC 4.1.2.50). Catalysed by 6-pyruvoyltetrahydropterin/6-carboxytetrahydropterin synthase: queD (DP17_1784).
(6) 6-Carboxy-5,6,7,8-tetrahydropterin <=> 7-Carboxy-7-carbaguanine. 6-Carboxy-5,6,7,8-tetrahydropterin <=> 7-Carboxy-7-carbaguanine + Ammonia (R10002, EC 4.3.99.3). Catalysed by 7-carboxy-7-deazaguanine synthase: DP17_1342, queE (DP17_1783).
(7) 7-Carboxy-7-carbaguanine <=> 7-Cyano-7-carbaguanine. 2 ATP + Ammonia + 7-Carboxy-7-carbaguanine <=> 2 AMP + 2 Diphosphate + 7-Cyano-7-carbaguanine (R09978, EC 6.3.4.20). Catalysed by 7-cyano-7-deazaguanine synthase: queC (DP17_1785).
(8) 7-Cyano-7-carbaguanine <=> 7-Aminomethyl-7-carbaguanine. 7-Aminomethyl-7-carbaguanine + 2 NADP+ <=> 7-Cyano-7-carbaguanine + 2 NADPH + 2 H+ (R07605, EC 1.7.1.13). Catalysed by 7-cyano-7-deazaguanine reductase: queF (DP17_1805).

[Reaction sequence 15]
(1) Phosphoenolpyruvate + D-Erythrose 4-phosphate <=> 2-Dehydro-3-deoxy-D-arabino-heptonate 7-phosphate. Phosphoenolpyruvate + D-Erythrose 4-phosphate + H2O <=> 2-Dehydro-3-deoxy-D-arabino-heptonate 7-phosphate + Orthophosphate (R01826, EC 2.5.1.54). Catalysed by 3-deoxy-7-phosphoheptulonate synthase / chorismate mutase: aroA (DP17_362).
(2) 2-Dehydro-3-deoxy-D-arabino-heptonate 7-phosphate <=> 3-Dehydroquinate. 2-Dehydro-3-deoxy-D-arabino-heptonate 7-phosphate <=> 3-Dehydroquinate + Orthophosphate (R03083, EC 4.2.3.4). Catalysed by 3-dehydroquinate synthase: aroB (DP17_117).
(3) 3-Dehydroquinate <=> 3-Dehydroshikimate. 3-Dehydroquinate <=> 3-Dehydroshikimate + H2O (R03084, EC 4.2.1.10). Catalysed by 3-dehydroquinate dehydratase I: aroD (DP17_1888).
(4) 3-Dehydroshikimate <=> Shikimate. Shikimate + NADP+ <=> 3-Dehydroshikimate + NADPH + H+ (R02413, EC 1.1.1.25). Catalysed by shikimate dehydrogenase: aroE (DP17_239).
(5) Shikimate <=> Shikimate 3-phosphate. ATP + Shikimate <=> ADP + Shikimate 3-phosphate (R02412, EC 2.7.1.71). Catalysed by shikimate kinase: DP17_181.
(6) Shikimate 3-phosphate <=> 5-O-(1-Carboxyvinyl)-3-phosphoshikimate. Phosphoenolpyruvate + Shikimate 3-phosphate <=> Orthophosphate + 5-O-(1-Carboxyvinyl)-3-phosphoshikimate (R03460, EC 2.5.1.19). Catalysed by 3-phosphoshikimate 1-carboxyvinyltransferase: aroA (DP17_116).
(7) 5-O-(1-Carboxyvinyl)-3-phosphoshikimate <=> Chorismate. 5-O-(1-Carboxyvinyl)-3-phosphoshikimate <=> Chorismate + Orthophosphate (R01714, EC 4.2.3.5). Catalysed by chorismate synthase: aroC (DP17_118).

[Reaction sequence 16]
(1) D-Fructose 6-phosphate <=> D-Glucosamine 6-phosphate. L-Glutamine + D-Fructose 6-phosphate <=> L-Glutamate + D-Glucosamine 6-phosphate (R00768, EC 2.6.1.16). Catalysed by glutamine---fructose-6-phosphate transaminase (isomerizing): glmS (DP17_695).
(2) D-Glucosamine 6-phosphate <=> alpha-D-Glucosamine 1-phosphate. alpha-D-Glucosamine 1-phosphate <=> D-Glucosamine 6-phosphate (R02060, EC 5.4.2.10). Catalysed by phosphoglucosamine mutase: glmM (DP17_696).
(3) alpha-D-Glucosamine 1-phosphate <=> N-Acetyl-alpha-D-glucosamine 1-phosphate. Acetyl-CoA + alpha-D-Glucosamine 1-phosphate <=> CoA + N-Acetyl-alpha-D-glucosamine 1-phosphate (R05332, EC 2.3.1.157). Catalysed by bifunctional UDP-N-acetylglucosamine pyrophosphorylase / glucosamine-1-phosphate N-acetyltransferase: glmU (DP17_1557).
(4) N-Acetyl-alpha-D-glucosamine 1-phosphate <=> UDP-N-acetyl-alpha-D-glucosamine. UTP + N-Acetyl-alpha-D-glucosamine 1-phosphate <=> Diphosphate + UDP-N-acetyl-alpha-D-glucosamine (R00416, EC 2.7.7.23). Catalysed by bifunctional UDP-N-acetylglucosamine pyrophosphorylase / glucosamine-1-phosphate N-acetyltransferase: glmU.
(5) UDP-N-acetyl-alpha-D-glucosamine <=> UDP-N-acetyl-3-(1-carboxyvinyl)-D-glucosamine. Phosphoenolpyruvate + UDP-N-acetyl-alpha-D-glucosamine <=> UDP-N-acetyl-3-(1-carboxyvinyl)-D-glucosamine + Orthophosphate (R00660, EC 2.5.1.7). Catalysed by UDP-N-acetylglucosamine 1-carboxyvinyltransferase: murA (DP17_642), murA (DP17_667).
(6) UDP-N-acetyl-3-(1-carboxyvinyl)-D-glucosamine <=> UDP-N-acetylmuramate. UDP-N-acetylmuramate + NAD+ <=> UDP-N-acetyl-3-(1-carboxyvinyl)-D-glucosamine + NADH + H+ (R03191, EC 1.3.1.98). Catalysed by UDP-N-acetylmuramate dehydrogenase: murB (DP17_1817). Alternatively: UDP-N-acetylmuramate + NADP+ <=> UDP-N-acetyl-3-(1-carboxyvinyl)-D-glucosamine + NADPH + H+ (R03192, EC 1.3.1.98). Catalysed by UDP-N-acetylmuramate dehydrogenase: murB.

[Reaction sequence 17]
(1) Chorismate <=> Anthranilate. Chorismate + Ammonia <=> Anthranilate + Pyruvate + H2O (R00985, EC 4.1.3.27). Catalysed by anthranilate synthase component I: DP17_3; anthranilate synthase component II: DP17_4. Alternatively: Chorismate + L-Glutamine <=> Anthranilate + Pyruvate + L-Glutamate (R00986, EC 4.1.3.27). Catalysed by anthranilate synthase component I: DP17_3; anthranilate synthase component II: DP17_4.
(2) Anthranilate <=> N-(5-Phospho-D-ribosyl)anthranilate. N-(5-Phospho-D-ribosyl)anthranilate + Diphosphate <=> Anthranilate + 5-Phospho-alpha-D-ribose 1-diphosphate (R01073, EC 2.4.2.18). Catalysed by anthranilate phosphoribosyltransferase: trpD (DP17_5).
(3) N-(5-Phospho-D-ribosyl)anthranilate <=> 1-(2-Carboxyphenylamino)-1-deoxy-D-ribulose 5-phosphate (R03509, EC 5.3.1.24). Catalysed by phosphoribosylanthranilate isomerase: DP17_7.
(4) 1-(2-Carboxyphenylamino)-1-deoxy-D-ribulose 5-phosphate <=> Indoleglycerol phosphate. 1-(2-Carboxyphenylamino)-1-deoxy-D-ribulose 5-phosphate <=> Indoleglycerol phosphate + CO2 + H2O (R03508, EC 4.1.1.48). Catalysed by indole-3-glycerol phosphate synthase: DP17_6.
(5) Indoleglycerol phosphate <=> L-Tryptophan. L-Serine + Indoleglycerol phosphate <=> L-Tryptophan + D-Glyceraldehyde 3-phosphate + H2O (R02722, EC 4.2.1.20). Catalysed by tryptophan synthase alpha chain: trpA (DP17_9); tryptophan synthase beta chain: trpB (DP17_8).

[Reaction sequence 18]
(1) L-Glutamate <=> N-Acetyl-L-glutamate. Acetyl-CoA + L-Glutamate <=> CoA + N-Acetyl-L-glutamate (R00259, EC 2.3.1.1). Catalysed by glutamate N-acetyltransferase / amino-acid N-acetyltransferase: argJ (DP17_170).
(2) N-Acetyl-L-glutamate <=> N-Acetyl-L-glutamate 5-phosphate. ATP + N-Acetyl-L-glutamate <=> ADP + N-Acetyl-L-glutamate 5-phosphate (R02649, EC 2.7.2.8). Catalysed by acetylglutamate kinase: argB (DP17_169).
(3) N-Acetyl-L-glutamate 5-phosphate <=> N-Acetyl-L-glutamate 5-semialdehyde. N-Acetyl-L-glutamate 5-semialdehyde + Orthophosphate + NADP+ <=> N-Acetyl-L-glutamate 5-phosphate + NADPH + H+ (R03443, EC 1.2.1.38). Catalysed by N-acetyl-gamma-glutamyl-phosphate reductase: argC (DP17_171).
(4) N-Acetyl-L-glutamate 5-semialdehyde <=> N-Acetylornithine. N-Acetylornithine + 2-Oxoglutarate <=> N-Acetyl-L-glutamate 5-semialdehyde + L-Glutamate (R02283, EC 2.6.1.11). Catalysed by acetylornithine/N-succinyldiaminopimelate aminotransferase: argD (DP17_168).
(5) N-Acetylornithine <=> L-Ornithine. N-Acetylornithine + L-Glutamate <=> L-Ornithine + N-Acetyl-L-glutamate (R02282, EC 2.3.1.35). Catalysed by glutamate N-acetyltransferase / amino-acid N-acetyltransferase: argJ.

[Reaction sequence 19]
(1) IMP <=> Xanthosine 5'-phosphate. IMP + NAD+ + H2O <=> Xanthosine 5'-phosphate + NADH + H+ (R01130, EC 1.1.1.205). Catalysed by IMP dehydrogenase: guaB (DP17_1466).
(2) Xanthosine 5'-phosphate <=> GMP. ATP + Xanthosine 5'-phosphate + Ammonia <=> AMP + Diphosphate + GMP (R01230, EC 6.3.5.2). Catalysed by GMP synthase (glutamine-hydrolysing): guaA (DP17_1467). Alternatively: ATP + Xanthosine 5'-phosphate + L-Glutamine + H2O <=> AMP + Diphosphate + GMP + L-Glutamate (R01231, EC 6.3.5.2). Catalysed by GMP synthase (glutamine-hydrolysing): guaA.
(3) GMP <=> GDP. ATP + GMP <=> ADP + GDP (R00332, EC 2.7.4.8). Catalysed by guanylate kinase: gmk (DP17_2216).
(4) GDP <=> GTP. ATP + GDP <=> ADP + GTP (R00330, EC 2.7.4.6). Catalysed by nucleoside-diphosphate kinase: ndk.

[Reaction sequence 20]
(1) UMP <=> UDP. ATP + UMP <=> ADP + UDP (R00158, EC 2.7.4.22). Catalysed by uridylate kinase: pyrH (DP17_2264).
(2) UDP <=> UTP. ATP + UDP <=> ADP + UTP (R00156, EC 2.7.4.6). Catalysed by nucleoside-diphosphate kinase: ndk.
(3) UTP <=> CTP. ATP + UTP + Ammonia <=> ADP + Orthophosphate + CTP (R00571, EC 6.3.4.2). Catalysed by CTP synthase: pyrG (DP17_670). Alternatively: ATP + UTP + L-Glutamine + H2O <=> ADP + Orthophosphate + CTP + L-Glutamate (R00573, EC 6.3.4.2). Catalysed by CTP synthase: pyrG.
(4) CTP <=> CDP. ATP + CDP <=> ADP + CTP (R00570, EC 2.7.4.6). Catalysed by nucleoside-diphosphate kinase: ndk.

[Reaction sequence 21]
(1) L-Valine <=> 3-Methyl-2-oxobutanoic acid. Reaction R01214 (ilvE), as in step 5 of reaction sequence 5.
(2) 3-Methyl-2-oxobutanoic acid <=> 2-Dehydropantoate. 5,10-Methylenetetrahydrofolate + 3-Methyl-2-oxobutanoic acid + H2O <=> Tetrahydrofolate + 2-Dehydropantoate (R01226, EC 2.1.2.11). Catalysed by 3-methyl-2-oxobutanoate hydroxymethyltransferase: panB (DP17_1080).
(3) 2-Dehydropantoate <=> (R)-Pantoate. (R)-Pantoate + NADP+ <=> 2-Dehydropantoate + NADPH + H+ (R02472, EC 1.1.1.169). Catalysed by 2-dehydropantoate 2-reductase: DP17_1081, DP17_954.
(4) New starting compound: L-Aspartate <=> beta-Alanine. L-Aspartate <=> beta-Alanine + CO2 (R00489, EC 4.1.1.11). Catalysed by aspartate 1-decarboxylase: panD (DP17_1078).
(5) (R)-Pantoate + beta-Alanine <=> Pantothenate. ATP + (R)-Pantoate + beta-Alanine <=> AMP + Diphosphate + Pantothenate (R02473, EC 6.3.2.1). Catalysed by pantoate--beta-alanine ligase: panC (DP17_1079).

[Reaction sequence 22]
(1) Pantothenate <=> D-4'-Phosphopantothenate. ATP + Pantothenate <=> ADP + D-4'-Phosphopantothenate (R03018, EC 2.7.1.33). Catalysed by type II pantothenate kinase: coaA (DP17_673).
(2) D-4'-Phosphopantothenate <=> (R)-4'-Phosphopantothenoyl-L-cysteine. CTP + D-4'-Phosphopantothenate + L-Cysteine <=> CMP + Diphosphate + (R)-4'-Phosphopantothenoyl-L-cysteine (R04231, EC 6.3.2.5). Catalysed by phosphopantothenoylcysteine decarboxylase / phosphopantothenate---cysteine ligase: coaBC (DP17_2218).
(3) (R)-4'-Phosphopantothenoyl-L-cysteine <=> Pantetheine 4'-phosphate. (R)-4'-Phosphopantothenoyl-L-cysteine <=> Pantetheine 4'-phosphate + CO2 (R03269, EC 4.1.1.36). Catalysed by phosphopantothenoylcysteine decarboxylase / phosphopantothenate---cysteine ligase: coaBC.
(4) Pantetheine 4'-phosphate <=> Dephospho-CoA. ATP + Pantetheine 4'-phosphate <=> Diphosphate + Dephospho-CoA (R03035, EC 2.7.7.3). Catalysed by pantetheine-phosphate adenylyltransferase: coaD (DP17_2157).
(5) Dephospho-CoA <=> CoA. ATP + Dephospho-CoA <=> ADP + CoA (R00130, EC 2.7.1.24). Catalysed by dephospho-CoA kinase: coaE (DP17_319).

[Reaction sequence 23]
(1) Pimeloyl-[acyl-carrier protein] <=> 8-Amino-7-oxononanoate. Pimeloyl-[acyl-carrier protein] + L-Alanine <=> 8-Amino-7-oxononanoate + Acyl-carrier protein + CO2 (R10124, EC 2.3.1.47). Catalysed by 8-amino-7-oxononanoate synthase: DP17_1280.
(2) New starting compound: Pimeloyl-CoA <=> 8-Amino-7-oxononanoate. Pimeloyl-CoA + L-Alanine <=> 8-Amino-7-oxononanoate + CoA + CO2 (R03210, EC 2.3.1.47). Catalysed by 8-amino-7-oxononanoate synthase: DP17_1280.
(3) 8-Amino-7-oxononanoate <=> 7,8-Diaminononanoate. S-Adenosyl-L-methionine + 8-Amino-7-oxononanoate <=> S-Adenosyl-4-methylthio-2-oxobutanoate + 7,8-Diaminononanoate (R03231, EC 2.6.1.62). Catalysed by adenosylmethionine---8-amino-7-oxononanoate aminotransferase: bioA (DP17_1281).
(4) 7,8-Diaminononanoate <=> Dethiobiotin. ATP + 7,8-Diaminononanoate + CO2 <=> ADP + Orthophosphate + Dethiobiotin (R03182, EC 6.3.3.3). Catalysed by dethiobiotin synthetase: bioD (DP17_1282).
(5) Dethiobiotin <=> Biotin. Dethiobiotin + Sulfur donor + 2 S-Adenosyl-L-methionine + 2 e- + 2 H+ <=> Biotin + 2 L-Methionine + 2 5'-Deoxyadenosine (R01078, EC 2.8.1.6). Catalysed by biotin synthase: bioB (DP17_1235).

[Reaction sequence 24]
(1) GTP <=> (8S)-3',8-Cyclo-7,8-dihydroguanosine 5'-triphosphate. GTP + S-Adenosyl-L-methionine + Reduced acceptor <=> (8S)-3',8-Cyclo-7,8-dihydroguanosine 5'-triphosphate + 5'-Deoxyadenosine + L-Methionine + Acceptor (R09394, EC 4.1.99.22). Catalysed by GTP 3',8-cyclase: moaA (DP17_792).
(2) (8S)-3',8-Cyclo-7,8-dihydroguanosine 5'-triphosphate <=> Precursor Z. (8S)-3',8-Cyclo-7,8-dihydroguanosine 5'-triphosphate + H2O <=> Precursor Z + Diphosphate (R11372, EC 4.6.1.17). Catalysed by cyclic pyranopterin monophosphate synthase: moaC (DP17_798).
(3) Precursor Z <=> Molybdopterin. Precursor Z + 2 Thiocarboxy-[sulfur-carrier protein] <=> Molybdopterin + 2 Sulfur-carrier protein (R09395, EC 2.8.1.12). Catalysed by molybdopterin synthase catalytic subunit: moaE (DP17_795).
(4) Molybdopterin <=> Adenylated molybdopterin. ATP + Molybdopterin <=> Diphosphate + Adenylated molybdopterin (R09726, EC 2.7.7.75). Catalysed by molybdopterin adenylyltransferase: moaB (DP17_799).
(5) Adenylated molybdopterin <=> Molybdoenzyme molybdenum cofactor. Adenylated molybdopterin + Molybdate <=> Molybdoenzyme molybdenum cofactor + AMP + H2O (R09735, EC 2.10.1.1). Catalysed by molybdopterin molybdotransferase: moeA (DP17_797).

[Reaction sequence 25]
(1) IMP <=> N6-(1,2-Dicarboxyethyl)-AMP. GTP + IMP + L-Aspartate <=> GDP + Orthophosphate + N6-(1,2-Dicarboxyethyl)-AMP (R01135, EC 6.3.4.4). Catalysed by adenylosuccinate synthase: purA (DP17_1382).
(2) N6-(1,2-Dicarboxyethyl)-AMP <=> AMP. N6-(1,2-Dicarboxyethyl)-AMP <=> Fumarate + AMP (R01083, EC 4.3.2.2). Catalysed by adenylosuccinate lyase: purB.
(3) AMP <=> ADP. ATP + AMP <=> 2 ADP (R00127, EC 2.7.4.3). Catalysed by adenylate kinase: adk (DP17_754).
(4) ADP <=> ATP. ATP + NDP <=> ADP + Nucleoside triphosphate (R00331, EC 2.7.4.6). Catalysed by nucleoside-diphosphate kinase: ndk.

[Reaction sequence 26]
(1) Tetrahydrofolate <=> 5,10-Methylenetetrahydrofolate. 5,10-Methylenetetrahydrofolate + Glycine + H2O <=> Tetrahydrofolate + L-Serine (R00945, EC 2.1.2.1). Catalysed by glycine hydroxymethyltransferase: glyA (DP17_655).
(2) 5,10-Methylenetetrahydrofolate <=> 5,10-Methenyltetrahydrofolate. 5,10-Methylenetetrahydrofolate + NADP+ <=> 5,10-Methenyltetrahydrofolate + NADPH (R01220, EC 1.5.1.5). Catalysed by methylenetetrahydrofolate dehydrogenase (NADP+) / methenyltetrahydrofolate cyclohydrolase: folD (DP17_2094).
(3) 5,10-Methenyltetrahydrofolate <=> 10-Formyltetrahydrofolate. 5,10-Methenyltetrahydrofolate + H2O <=> 10-Formyltetrahydrofolate + H+ (R01655, EC 3.5.4.9). Catalysed by methylenetetrahydrofolate dehydrogenase (NADP+) / methenyltetrahydrofolate cyclohydrolase: folD.
(4) 10-Formyltetrahydrofolate <=> Tetrahydrofolate. Tetrahydrofolate + Formate + ATP <=> ADP + Orthophosphate + 10-Formyltetrahydrofolate (R00943, EC 6.3.4.3). Catalysed by formate--tetrahydrofolate ligase: fhs (DP17_360).

[Reaction sequence 27]
(1) D-Ribulose 5-phosphate + Formaldehyde <=> D-arabino-Hex-3-ulose 6-phosphate (R05338, EC 4.1.2.43). Catalysed by 3-hexulose-6-phosphate synthase: hxlA (DP17_1647).
(2) D-arabino-Hex-3-ulose 6-phosphate <=> D-Fructose 6-phosphate (R05339, EC 5.3.1.27). Catalysed by 6-phospho-3-hexuloisomerase: hxlB (DP17_1648).
(3) D-Fructose 6-phosphate <=> D-Fructose 1,6-bisphosphate. Reaction R00756 (pfkA), as in step 3 of reaction sequence 7.
(4) D-Fructose 1,6-bisphosphate <=> D-Glyceraldehyde 3-phosphate. Reaction R01068 (fda, fba), as in step 4 of reaction sequence 7.

[Reaction sequence 28]
(1) Sulfate <=> Adenylyl sulfate. ATP + Sulfate <=> Diphosphate + Adenylyl sulfate (R00529, EC 2.7.7.4). Catalysed by sulfate adenylyltransferase: sat (DP17_1111).
(2) Adenylyl sulfate <=> 3'-Phosphoadenylyl sulfate. ATP + Adenylyl sulfate <=> ADP + 3'-Phosphoadenylyl sulfate (R00509, EC 2.7.1.25). Catalysed by adenylylsulfate kinase: cysC (DP17_1110).
(3) 3'-Phosphoadenylyl sulfate <=> Sulfite. Thioredoxin + 3'-Phosphoadenylyl sulfate <=> Thioredoxin disulfide + Sulfite + Adenosine 3',5'-bisphosphate (R02021, EC 1.8.4.8). Catalysed by phosphoadenosine phosphosulfate reductase: DP17_1117.
(4) Sulfite <=> Hydrogen sulfide. Hydrogen sulfide + 3 NADP+ + 3 H2O <=> Sulfite + 3 NADPH + 3 H+ (R00858, EC 1.8.1.2). Catalysed by sulfite reductase (NADPH) flavoprotein alpha-component: DP17_1116; sulfite reductase (NADPH) hemoprotein beta-component: cysI (DP17_1115).

[Reaction sequence 29]
(1) Glycine + Lipoylprotein <=> [Protein]-S8-aminomethyldihydrolipoyllysine + CO2 (R03425, EC 1.4.4.2). Catalysed by glycine cleavage system P protein (glycine dehydrogenase) subunit 1: DP17_179; glycine cleavage system P protein (glycine dehydrogenase) subunit 2: DP17_178.
(2) [Protein]-S8-aminomethyldihydrolipoyllysine + Tetrahydrofolate <=> Dihydrolipoylprotein + 5,10-Methylenetetrahydrofolate + Ammonia (R04125, EC 2.1.2.10). Catalysed by glycine cleavage system T protein (aminomethyltransferase): gcvT (DP17_180).
(3) Dihydrolipoylprotein <=> Lipoylprotein. Dihydrolipoylprotein + NAD+ <=> Lipoylprotein + NADH + H+ (R03815, EC 1.8.1.4). Catalysed by dihydrolipoyl dehydrogenase: lpdA.
(4) From the substrate of step 2: Glycine + Tetrahydrofolate <=> Ammonia + 5,10-Methylenetetrahydrofolate. Glycine + Tetrahydrofolate + NAD+ <=> 5,10-Methylenetetrahydrofolate + Ammonia + CO2 + NADH + H+ (R01221, EC 1.4.1.27). Catalysed by glycine cleavage system P protein (glycine dehydrogenase) subunit 1: DP17_179; glycine cleavage system P protein (glycine dehydrogenase) subunit 2: DP17_178; dihydrolipoyl dehydrogenase: lpdA; glycine cleavage system T protein (aminomethyltransferase): gcvT; glycine cleavage system H protein: gcvH (DP17_1892).

[Reaction sequence 30]
(1) 3-Methyl-2-oxobutanoic acid + Acetyl-CoA <=> alpha-Isopropylmalate. alpha-Isopropylmalate + CoA <=> Acetyl-CoA + 3-Methyl-2-oxobutanoic acid + H2O (R01213, EC 2.3.3.13). Catalysed by 2-isopropylmalate synthase: leuA (DP17_600).
(2) alpha-Isopropylmalate => (2R,3S)-3-Isopropylmalate. alpha-Isopropylmalate <=> 2-Isopropylmaleate + H2O (R03968, EC 4.2.1.33). Catalysed by 3-isopropylmalate/(R)-2-methylmalate dehydratase large subunit: leuC (DP17_602); 3-isopropylmalate/(R)-2-methylmalate dehydratase small subunit: leuD (DP17_603). Then: (2R,3S)-3-Isopropylmalate <=> 2-Isopropylmaleate + H2O (R04001, EC 4.2.1.33). Catalysed by 3-isopropylmalate/(R)-2-methylmalate dehydratase large subunit: leuC; 3-isopropylmalate/(R)-2-methylmalate dehydratase small subunit: leuD.
(3) (2R,3S)-3-Isopropylmalate <=> 4-Methyl-2-oxopentanoate. (2R,3S)-3-Isopropylmalate + NAD+ <=> (2S)-2-Isopropyl-3-oxosuccinate + NADH + H+ (R04426, EC 1.1.1.85). Catalysed by 3-isopropylmalate dehydrogenase: leuB (DP17_601). Then: 4-Methyl-2-oxopentanoate + CO2 <=> (2S)-2-Isopropyl-3-oxosuccinate (R01652). Non-enzymatic.

[Reaction sequence 31 (genes listed for only part of it)]
(1) Acetyl-CoA <=> Malonyl-CoA. ATP + Acetyl-CoA + HCO3- <=> ADP + Orthophosphate + Malonyl-CoA (R00742, EC 6.4.1.2). Catalysed by acetyl-CoA carboxylase, biotin carboxylase subunit: accC (DP17_166), DP17_245; acetyl-CoA carboxylase carboxyl transferase subunit alpha: accA (DP17_329); acetyl-CoA carboxylase carboxyl transferase subunit beta: accD (DP17_330); acetyl-CoA carboxylase biotin carboxyl carrier protein: accB (DP17_167), DP17_246.
(2) Malonyl-CoA <=> Malonyl-[acyl-carrier protein]. Malonyl-CoA + Acyl-carrier protein <=> CoA + Malonyl-[acyl-carrier protein] (R01626, EC 2.3.1.39). Catalysed by [acyl-carrier-protein] S-malonyltransferase: fabD (DP17_2236).
(3) From the substrate of step 1: Acetyl-CoA <=> Acetyl-[acyl-carrier protein]. Reaction R01624. No gene is listed for this step.
(4) Acetyl-[acyl-carrier protein] + Malonyl-[acyl-carrier protein] <=> Acetoacetyl-[acp]. Reaction R04355 (fabF), as in step 1 of reaction sequence 1.
- Alternative to steps 3-4: Acetyl-CoA + Malonyl-[acyl-carrier protein] <=> Acetoacetyl-[acp]. Acetyl-CoA + Malonyl-[acyl-carrier protein] <=> Acetoacetyl-[acp] + CoA + CO2 (R10707, EC 2.3.1.180). Catalysed by 3-oxoacyl-[acyl-carrier-protein] synthase III: fabH (DP17_1969).

[Reaction sequence 32]
(1) L-Ornithine <=> L-Glutamate 5-semialdehyde. L-Ornithine + 2-Oxoglutarate <=> L-Glutamate 5-semialdehyde + L-Glutamate (R00667, EC 2.6.1.13). Catalysed by ornithine--oxo-acid transaminase: rocD (DP17_1947).
(2) L-Glutamate 5-semialdehyde <=> (S)-1-Pyrroline-5-carboxylate. L-Glutamate 5-semialdehyde <=> (S)-1-Pyrroline-5-carboxylate + H2O (R03314). Non-enzymatic.
(3) (S)-1-Pyrroline-5-carboxylate <=> L-Proline. L-Proline + NAD+ <=> (S)-1-Pyrroline-5-carboxylate + NADH + H+ (R01248, EC 1.5.1.2). Catalysed by pyrroline-5-carboxylate reductase: proC (DP17_146). Alternatively: L-Proline + NADP+ <=> (S)-1-Pyrroline-5-carboxylate + NADPH + H+ (R01251, EC 1.5.1.2). Catalysed by pyrroline-5-carboxylate reductase: proC.
(4) L-Proline <=> (S)-1-Pyrroline-5-carboxylate. L-Proline + Quinone <=> (S)-1-Pyrroline-5-carboxylate + Hydroquinone (R01253, EC 1.5.5.2). Catalysed by proline dehydrogenase: DP17_389.

This pathway is Metabolic pathways - Staphylococcus epidermidis SEI.
KEGG pathway seps01100
